One subsystem of AGORA2 Escherichia coli KTE78, a genome-scale metabolic model of Escherichia coli KTE78, version 2.01: 3 reactions and 7 genes.

1. 3-Sulfoalanine Carboxy-Lyase, EC 4.1.1.15, 4.1.1.29
   L-cysteate(1-) + H+ => CO2 + Taurine  (cytosol)
   Genes: WP_001295380.1 or WP_000978644.1
   Rhea 25224; KEGG R01682; MetaNetX MNXR101032

2. L-arginine:taurine amidinotransferase
   L-arginine + Taurine <=> Ornithine + Taurocyamine  (cytosol)
   Genes: A1US_RS19980 or A1US_RS15995 or A1US_RS00320 or A1US_RS08030

3. Hypotaurine:NAD+ Oxidoreductase
   H2O + Hypotaurine + NAD+ <=> H+ + NADH + Taurine  (cytosol)
   Genes: WP_000160811.1
   MetaNetX MNXR105333

Genes: WP_001295380.1, WP_000978644.1, A1US_RS19980, A1US_RS15995, A1US_RS00320, A1US_RS08030, WP_000160811.1

Subsystem: Taurine and hypotaurine metabolism